One subsystem of AGORA2 Staphylococcus aureus CN79, a genome-scale metabolic model of Staphylococcus aureus CN79, version 2.01: 7 reactions and 4 genes.

reaction | equation | compartment | EC | gene rule | PMID
5-aminosalicylic acid acetylation | 5-Aminosalicylic Acid (Mesalamine) [extracellular space] + Acetyl-CoA [cytosol] => N-Acetyl-5-Aminosalicylic Acid [extracellular space] + CoA [cytosol] | several | - | 1242970.3.2682_49.peg | -
Glycerone Phosphate Phosphohydrolase (Fostamatinib) | O2 [extracellular space] + R788 (Fostamatinib) [extracellular space] => CO2 [extracellular space] + H+ [cytosol] + phosphate [cytosol] + R406 [extracellular space] | several | - | 1242970.3.2609.peg | -
Chloramphenicol Microbiota nitroreduction | Chloramphenicol + H+ + NADPH <=> H2O + NADP+ + Nitrosochloramphenicol | cytosol | - | 1242970.3.2464.peg | -
Clonazepam Microbiota nitroreduction | Clonazepam + 3 H+ + 3 NADPH <=> 7-Aminoclonazepam + 2 H2O + 3 NADP+ | cytosol | - | 1242970.3.2464.peg | -
Cytidine Deaminase (Gemcitabine) | Gemcitabine + H2O + H+ => 2,2-Difluorodeoxyuridine + Ammonium | cytosol | - | 1242970.3.1511.peg | -
5-aminosalicylic acid acetylation | Acetyl-CoA [cytosol] + Isoniazid [extracellular space] <=> N-Acetylisoniazid [extracellular space] + CoA [cytosol] | several | - | 1242970.3.2682_49.peg | -
Nitrazepam Microbiota nitroreduction | 3 H+ + 3 NADPH + Nitrazepam, Benzalin, Neozepam <=> 7-Amino Nitrozepam + 2 H2O + 3 NADP+ | cytosol | - | 1242970.3.2464.peg | -

Subsystem: Drug metabolism